Cardiolipin Biosynthesis CL(22:5(4Z,7Z,10Z,13Z,16Z)/18:1(9Z)/22:5(4Z,7Z,10Z,13Z,16Z)/20:4(5Z,8Z,11Z,14Z)) (SMP0072334, PW073350)

Organism: Mus musculus
Category: Metabolic

Description
Cardiolipin (CL) is an important component of the inner mitochondrial membrane where it constitutes about 20% of the total lipid composition. It is essential for the optimal function of numerous enzymes that are involved in mitochondrial energy metabolism (Wikipedia). Cardiolipin biosynthesis occurs mainly in the mitochondria, but there also exists an alternative synthesis route for CDP-diacylglycerol that takes place in the endoplasmic reticulum. This second route may supplement this pathway. All membrane-localized enzymes are coloured dark green in the image. First, dihydroxyacetone phosphate (or glycerone phosphate) from glycolysis is used by the cytosolic enzyme glycerol-3-phosphate dehydrogenase [NAD(+)] to synthesize sn-glycerol 3-phosphate. Second, the mitochondrial outer membrane enzyme glycerol-3-phosphate acyltransferase esterifies an acyl-group to the sn-1 position of sn-glycerol 3-phosphate to form 1-acyl-sn-glycerol 3-phosphate (lysophosphatidic acid or LPA). Third, the enzyme 1-acyl-sn-glycerol-3-phosphate acyltransferase converts LPA into phosphatidic acid (PA or 1,2-diacyl-sn-glycerol 3-phosphate) by esterifying an acyl-group to the sn-2 position of the glycerol backbone. PA is then transferred to the inner mitochondrial membrane to continue cardiolipin synthesis. Fourth, magnesium-dependent phosphatidate cytidylyltransferase catalyzes the conversion of PA into CDP-diacylglycerol. Fifth, CDP-diacylglycerol--glycerol-3-phosphate 3-phosphatidyltransferase synthesizes phosphatidylglycerophosphate (PGP). Sixth, phosphatidylglycerophosphatase and protein-tyrosine phosphatase dephosphorylates PGP to form phosphatidylglycerol (PG). Last, cardiolipin synthase catalyzes the synthesis of cardiolipin by transferring a phosphatidyl group from a second CDP-diacylglycerol to PG. It requires a divalent metal cation cofactor.

Proteins
Glycerol-3-phosphate acyltransferase 1, mitochondrial (Gpam, Q61586); Phosphatidylglycerophosphatase and protein-tyrosine phosphatase 1 (Ptpmt1, Q66GT5); CDP-diacylglycerol--glycerol-3-phosphate 3-phosphatidyltransferase, mitochondrial (Pgs1, Q8BHF7); Phosphatidate cytidylyltransferase 2 (Cds2, Q99L43); 1-acyl-sn-glycerol-3-phosphate acyltransferase epsilon (Agpat5, Q9D1E8); Cardiolipin synthase (CMP-forming) (Crls1, Q80ZM8); Glycerol-3-phosphate dehydrogenase [NAD(+)], cytoplasmic (Gpd1, P13707)

Metabolites
CDP-DG(22:5(4Z,7Z,10Z,13Z,16Z)/18:1(9Z)); CDP-DG(22:5(4Z,7Z,10Z,13Z,16Z)/20:4(5Z,8Z,11Z,14Z)); CL(22:5(4Z,7Z,10Z,13Z,16Z)/18:1(9Z)/22:5(4Z,7Z,10Z,13Z,16Z)/20:4(5Z,8Z,11Z,14Z)); Coenzyme A; Cytidine monophosphate; Cytidine triphosphate; Dihydroxyacetone phosphate; Glycerol 3-phosphate; Hydrogen Ion; LPA(22:5(4Z,7Z,10Z,13Z,16Z)/0:0); NAD; NADH; Oleoyl-CoA; Osbondoyl-CoA; PA(22:5(4Z,7Z,10Z,13Z,16Z)/18:1(9Z)); PG(22:5(4Z,7Z,10Z,13Z,16Z)/18:1(9Z)); PGP(22:5(4Z,7Z,10Z,13Z,16Z)/18:1(9Z)); Phosphate; Pyrophosphate; Water

Reactions
1. NADH + Dihydroxyacetone phosphate + Hydrogen Ion => NAD + Glycerol 3-phosphate; catalysed by Glycerol-3-phosphate dehydrogenase [NAD(+)], cytoplasmic (Gpd1)
2. Osbondoyl-CoA + Glycerol 3-phosphate => Coenzyme A + LPA(22:5(4Z,7Z,10Z,13Z,16Z)/0:0); catalysed by Glycerol-3-phosphate acyltransferase 1, mitochondrial (Gpam)
3. Oleoyl-CoA + LPA(22:5(4Z,7Z,10Z,13Z,16Z)/0:0) => Coenzyme A + PA(22:5(4Z,7Z,10Z,13Z,16Z)/18:1(9Z)); catalysed by 1-acyl-sn-glycerol-3-phosphate acyltransferase epsilon (Agpat5)
4. Transport: PA(22:5(4Z,7Z,10Z,13Z,16Z)/18:1(9Z)) [Mitochondrial Outer Membrane] => PA(22:5(4Z,7Z,10Z,13Z,16Z)/18:1(9Z)) [Mitochondrial Inner Membrane]
5. PA(22:5(4Z,7Z,10Z,13Z,16Z)/18:1(9Z)) + Cytidine triphosphate => CDP-DG(22:5(4Z,7Z,10Z,13Z,16Z)/18:1(9Z)) + Pyrophosphate; catalysed by Phosphatidate cytidylyltransferase 2 (Cds2); EC 2.7.7.41
6. CDP-DG(22:5(4Z,7Z,10Z,13Z,16Z)/18:1(9Z)) + Glycerol 3-phosphate => Cytidine monophosphate + PGP(22:5(4Z,7Z,10Z,13Z,16Z)/18:1(9Z)); catalysed by CDP-diacylglycerol--glycerol-3-phosphate 3-phosphatidyltransferase, mitochondrial (Pgs1); EC 2.7.8.5
7. Water + PGP(22:5(4Z,7Z,10Z,13Z,16Z)/18:1(9Z)) => PG(22:5(4Z,7Z,10Z,13Z,16Z)/18:1(9Z)) + Phosphate; catalysed by Phosphatidylglycerophosphatase and protein-tyrosine phosphatase 1 (Ptpmt1)
8. CDP-DG(22:5(4Z,7Z,10Z,13Z,16Z)/20:4(5Z,8Z,11Z,14Z)) + PG(22:5(4Z,7Z,10Z,13Z,16Z)/18:1(9Z)) => Cytidine monophosphate + CL(22:5(4Z,7Z,10Z,13Z,16Z)/18:1(9Z)/22:5(4Z,7Z,10Z,13Z,16Z)/20:4(5Z,8Z,11Z,14Z)); catalysed by Cardiolipin synthase (CMP-forming) (Crls1)

Linked pathways
Glycolysis via Dihydroxyacetone phosphate